SRR9206270.asm1 (Gibbons-Lab/2021_microbiome_course_data): Cysteine Metabolism
Organism: an organism or community that the file does not name
17 reactions and 24 genes.
The model file names no subsystems; reactions are grouped by the subsystem or pathway that their identifiers have in BiGG, VMH, KEGG or MetaCyc, so a group may be only a fragment of its pathway.

reaction | equation | compartment | EC | gene rule | PMID
3SALATAi: 3-sulfino-alanine transaminase (irreversible) | 3-Sulfino-L-alanine + 2-Oxoglutarate + H+ ⇌ 3-Sulfinopyruvate + L-Glutamate | cytosol | 2.6.1.1 | k141_32_33 or k141_35_11 | -
AMPTASECG: Alanyl aminopeptidase (cys-gly) | Cys Gly + H2O → L-Cysteine + Glycine | cytosol | 3.4.11.1, 3.4.11.2, 3.4.11.23, 3.4.13.-, 3.4.13.18 | k141_12_41 or k141_68_14 or k141_94_50 or (k141_52_61 and k141_95_48) | -
CYSDS: Cysteine Desulfhydrase | L-Cysteine + H2O → Hydrogen sulfide + Ammonium + Pyruvate | cytosol | 4.4.1.1, 4.4.1.28, 4.4.1.8 | k141_119_22 or k141_32_112 or k141_32_17 | -
CYSS: Cysteine synthase | O-Acetyl-L-serine + Hydrogen sulfide → Acetate + L-Cysteine + H+ | cytosol | 2.5.1.47, 2.5.1.65 | k141_119_22 or k141_11_7 or k141_19_12 | -
CYSDSF: Cysteine desulfurase | L-Cysteine ⇌ L-Alanine + Sulfur | cytosol | - | k141_120_9 | -
CYSTA: Cysteine transaminase | 2-Oxoglutarate + L-Cysteine → L-Glutamate + Mercaptopyruvate | cytosol | 2.6.1.1, 2.6.1.3 | k141_115_32 or k141_32_33 or k141_35_11 | -
CYSS_2: Cysteine synthase | O-Acetyl-L-serine + Hydrogen sulfide → Acetate + L-Cysteine + H+ | cytosol | 2.5.1.47, 2.5.1.65 | k141_11_7 | -
ASPA2 | 3-Sulfino-L-alanine + 2-Oxoglutarate + H+ → 3-Sulfinopyruvate + L-Glutamate | cytosol | - | k141_35_11 | -
SADT2: Sulfate adenyltransferase | ATP + GTP + H2O + Sulfate → Adenosine 5'-phosphosulfate + GDP + Phosphate + Diphosphate | cytosol | 2.7.7.4 | k141_89_16 and k141_89_17 | -
ADSK: Adenylyl-sulfate kinase | Adenosine 5'-phosphosulfate + ATP → ADP + H+ + 3'-Phosphoadenylyl sulfate | cytosol | 2.7.1.25 | k141_89_15 or k141_89_17 or (k141_89_16 and k141_89_17) | -
PAPSR: Phosphoadenylyl-sulfate reductase (thioredoxin) | 3'-Phosphoadenylyl sulfate + Reduced thioredoxin → 2 H+ + Adenosine 3',5'-bisphosphate + Sulfite + Oxidized thioredoxin | cytosol | 1.8.4.8 | k141_119_129 or k141_5_162 or k141_87_45 | -
BPNT: 3',5'-bisphosphate nucleotidase | H2O + Adenosine 3',5'-bisphosphate → AMP + Phosphate | cytosol | 3.1.3.7, 3.1.3.97 | k141_89_13 | -
SULR: Sulfite reductase (NADPH2) | 5 H+ + 3 NADPH + Sulfite → 3 H2O + Hydrogen sulfide + 3 NADP+ | cytosol | 1.8.1.2 | k141_122_9 | -
SERAT: Serine O-acetyltransferase | Acetyl-CoA + L-Serine ⇌ O-Acetyl-L-serine + CoA | cytosol | 2.3.1.30 | k141_36_1 | -
AHSERL4: Cysteine synthase  Thiosulfate | O-Acetyl-L-serine + Reduced thioredoxin + Thiosulfate → Acetate + L-Cysteine + H+ + Sulfite + Oxidized thioredoxin | cytosol | 2.5.1.47, 2.5.1.49, 4.2.99.8 | k141_119_22 or k141_11_7 | -
SLCYSS: O-acetyl-L-serine sulfhydrylase | O-Acetyl-L-serine + Thiosulfate → Acetate + S-Sulfo-L-cysteine | cytosol | 2.5.1.47 | k141_11_7 or k141_76_29 | -
SCYSSL: S-sulfo-L-cysteine sulfite lyase | 2 Reduced glutathione + S-Sulfo-L-cysteine → L-Cysteine + Oxidized glutathione + H+ + Sulfite | cytosol | - | - | -

Genes: k141_32_33, k141_35_11, k141_89_15, k141_89_17, k141_89_16, k141_119_22, k141_11_7, k141_12_41, k141_68_14, k141_94_50, k141_52_61, k141_95_48, k141_89_13, k141_32_112, k141_32_17, k141_120_9, k141_19_12, k141_115_32, k141_119_129, k141_5_162, k141_87_45, k141_36_1, k141_76_29, k141_122_9